Bdivergens1802A (maureencarey/paradigm): Membrane Lipid Metabolism
Organism: an organism or community that the file does not name
11 reactions and 2 genes.
The model file names no subsystems; reactions are grouped by the subsystem or pathway that their identifiers have in BiGG, VMH, KEGG or MetaCyc, so a group may be only a fragment of its pathway.

1. 3-hydroxy-myristoyl-ACP synthesis
   Dodecanoyl-ACP (n-C12:0ACP) + 2 H+ + Malonyl-[acyl-carrier protein] + NADPH => (R)-3-Hydroxytetradecanoyl-[acyl-carrier protein] + Acyl carrier protein + CO2 + NADP+  (cytosol)
   Genes: Bdiv_034510-t42_1-p1

2. Acetyl-CoA acyltransferase (hexadecanoyl-CoA), (r)
   3-Oxooctadecanoyl-CoA + CoA => Acetyl-CoA + Palmitoyl-CoA (n-C16:0CoA)  (cytosol)
   Genes: Bdiv_003460-t42_1-p1

3. Acetyl-CoA C-acyltransferase (butanoyl-CoA) (r), EC 2.3.1.16, 2.3.1.9
   Acetyl-CoA + Butanoyl-CoA => 3-Oxohexanoyl-CoA + CoA  (cytosol)
   Genes: Bdiv_003460-t42_1-p1

4. Acetyl-CoA C-acyltransferase (hexanoyl-CoA) (r), EC 2.3.1.9
   Acetyl-CoA + Hexanoyl-CoA (n-C6:0CoA) => 3-Oxooctanoyl-CoA + CoA  (cytosol)
   Genes: Bdiv_003460-t42_1-p1

5. Acetyl-CoA C-acyltransferase (3-oxovaleryl-CoA)
   Acetyl-CoA + Propanoyl-CoA => 3-Ocopentanoyl-CoA + CoA  (cytosol)
   Genes: Bdiv_003460-t42_1-p1

6. Acetyl-CoA C-acetyltransferase, EC 2.3.1.9
   2 Acetyl-CoA => Acetoacetyl-CoA + CoA  (cytosol)
   Genes: Bdiv_003460-t42_1-p1

7. 3-ketoacyl-CoA thiolase, EC 2.3.1.9
   Acetoacetyl-CoA + CoA => 2 Acetyl-CoA  (cytosol)
   Genes: Bdiv_003460-t42_1-p1

8. Acetyl-CoA C-acyltransferase (octanoyl-CoA) (r), EC 2.3.1.16, 2.3.1.9
   Acetyl-CoA + Octanoyl-CoA (n-C8:0CoA) => 3-Oxodecanoyl-CoA + CoA  (cytosol)
   Genes: Bdiv_003460-t42_1-p1

9. Acetyl-CoA C-acyltransferase (decanoyl-CoA) (r), EC 2.3.1.9
   Acetyl-CoA + Decanoyl-CoA (n-C10:0CoA) => 3-Oxododecanoyl-CoA + CoA  (cytosol)
   Genes: Bdiv_003460-t42_1-p1

10. Acetyl-CoA C-acyltransferase (dodecanoyl-CoA) (r), EC 2.3.1.16, 2.3.1.9
   Acetyl-CoA + Dodecanoyl-CoA (n-C12:0CoA) => 3-Oxotetradecanoyl-CoA + CoA  (cytosol)
   Genes: Bdiv_003460-t42_1-p1

11. Acetyl-CoA C-acyltransferase (tetradecanoyl-CoA) (r), EC 2.3.1.16, 2.3.1.155, 2.3.1.9
   Acetyl-CoA + Tetradecanoyl-CoA (n-C14:0CoA) => 3-Oxohexadecanoyl-CoA + CoA  (cytosol)
   Genes: Bdiv_003460-t42_1-p1